Glycolysis / Gluconeogenesis in Caldicellulosiruptor saccharolyticus DSM 8903
Subsystem of KBase model GCF_000016545.1, a genome-scale metabolic model of Caldicellulosiruptor saccharolyticus DSM 8903. It holds 13 reactions and 15 genes.
The model file names no subsystems; reactions are grouped by the subsystem or pathway that their identifiers have in BiGG, VMH, KEGG or MetaCyc, so a group may be only a fragment of its pathway.

- NAD + Phosphate + Glyceraldehyde3-phosphate ⇌ NADH + H+ + 1,3-Bisphospho-D-glycerate in the cytosol. D-Glyceraldehyde-3-phosphate:NAD+ oxidoreductase(phosphorylating) (EC 1.2.1.12, 1.2.1.59), encoded by CSAC_RS09865.
- ATP + 3-Phosphoglycerate ⇌ ADP + 1,3-Bisphospho-D-glycerate in the cytosol. ATP:3-phospho-D-glycerate 1-phosphotransferase (EC 2.7.2.3), encoded by CSAC_RS14210.
- Oxaloacetate + GTP → CO2 + GDP + Phosphoenolpyruvate in the cytosol. GTP:oxaloacetate carboxy-lyase (adding GTP;phosphoenolpyruvate-forming) (EC 4.1.1.32), encoded by CSAC_RS01375.
- ATP + Pyruvate ⇌ ADP + Phosphoenolpyruvate + H+ in the cytosol. ATP:pyruvate 2-O-phosphotransferase (EC 2.7.1.40), encoded by CSAC_RS09255.
- 2-Phospho-D-glycerate ⇌ H2O + Phosphoenolpyruvate in the cytosol. 2-phospho-D-glycerate hydro-lyase (phosphoenolpyruvate-forming) (EC 4.2.1.11), encoded by CSAC_RS09850.
- beta-D-Glucose 6-phosphate ⇌ D-fructose-6-phosphate in the cytosol. beta-D-Glucose 6-phosphate ketol-isomerase (EC 5.3.1.9), encoded by CSAC_RS05990.
- NAD + L-Lactate ⇌ NADH + Pyruvate + H+ in the cytosol. (S)-Lactate:NAD+ oxidoreductase (EC 1.1.1.27), encoded by CSAC_RS05215.
- Pyruvate + TPP + H+ → CO2 + 2-Hydroxyethyl-ThPP in the cytosol. pyruvate:thiamin diphosphate acetaldehydetransferase (decarboxylating) (EC 1.2.4.1, 2.2.1.6, 4.1.1.1), encoded by CSAC_RS05770 and CSAC_RS04230 and CSAC_RS05765.
- Glyceraldehyde3-phosphate ⇌ Glycerone-phosphate in the cytosol. D-glyceraldehyde-3-phosphate aldose-ketose-isomerase (EC 5.3.1.1), encoded by CSAC_RS14210.
- ADPglucose + glycogen(n-1) ⇌ ADP + Glycogen in the cytosol. glycogen synthase (ADPGlc) (EC 2.4.1.21), encoded by CSAC_RS03940.
- Acetyl-CoA + Dihydrolipoamide ⇌ CoA + S-Acetyldihydrolipoamide in the cytosol. acetyl-CoA:enzyme N6-(dihydrolipoyl)lysine S-acetyltransferase (EC 2.3.1.12), encoded by CSAC_RS04405.
- 2-Phospho-D-glycerate ⇌ 3-Phosphoglycerate in the cytosol. 2-Phospho-D-glycerate 2,3-phosphomutase (EC 5.4.2.1, 5.4.2.11, 5.4.2.12), encoded by CSAC_RS09855.
- NAD + Ethanol ⇌ NADH + H+ + Acetaldehyde in the cytosol. Ethanol:NAD+ oxidoreductase (EC 1.1.1.1, 1.1.1.71), encoded by CSAC_RS03590 and CSAC_RS02045.

Genes: CSAC_RS09255, CSAC_RS09865, CSAC_RS01375, CSAC_RS05990, CSAC_RS05215, CSAC_RS14210, CSAC_RS03940, CSAC_RS04405, CSAC_RS09855, CSAC_RS03590, CSAC_RS02045, CSAC_RS05770, CSAC_RS04230, CSAC_RS05765, CSAC_RS09850